temp_beforeGIMME (diCenzo-Lab/011_2023_Soybean_FBA): bja00910
Organism: an organism or community that the file does not name
18 reactions and 69 genes.
The model file names no subsystems; reactions are grouped by the subsystem or pathway that their identifiers have in BiGG, VMH, KEGG or MetaCyc, so a group may be only a fragment of its pathway.

1. Bacteroid_ASPT
   Bacteroid_asp__L => Bacteroid_fum + Bacteroid_nh3  (cytosol)
   Genes: Bacteroid_blr1326

2. Bacteroid_NADS1
   Bacteroid_atp + Bacteroid_dnad + Bacteroid_nh3 => Bacteroid_amp + Bacteroid_h + Bacteroid_nad + Bacteroid_ppi  (cytosol)
   Genes: Bacteroid_blr3780

3. Bacteroid_CBMH
   Bacteroid_cbm + Bacteroid_h => Bacteroid_co2 + Bacteroid_nh3  (cytosol)

4. Bacteroid_HCO3E
   Bacteroid_co2 + Bacteroid_h2o => Bacteroid_h + Bacteroid_hco3  (cytosol)
   Genes: (Bacteroid_bll4863 or Bacteroid_bll2065 or Bacteroid_bll4865 or Bacteroid_blr0500) or Bacteroid_bll1137

5. Bacteroid_CCNL
   Bacteroid_cynt + Bacteroid_h + Bacteroid_hco3 => Bacteroid_cbm + Bacteroid_co2  (cytosol)
   Genes: Bacteroid_bll5731

6. Bacteroid_FDXNRy
   2 Bacteroid_fdxrd + Bacteroid_h + Bacteroid_nadp => 2 Bacteroid_fdxox + Bacteroid_nadph  (cytosol)
   Genes: Bacteroid_blr3831 or Bacteroid_bll0100 or Bacteroid_blr3195

7. Bacteroid_NO2OR
   5 Bacteroid_h + 3 Bacteroid_nadph + Bacteroid_no2 => 2 Bacteroid_h2o + 3 Bacteroid_nadp + Bacteroid_nh3  (cytosol)
   Genes: Bacteroid_blr2808

8. Bacteroid_ASNS1
   Bacteroid_asp__L + Bacteroid_atp + Bacteroid_gln__L + Bacteroid_h2o => Bacteroid_amp + Bacteroid_asn__L + Bacteroid_glu__L + Bacteroid_h + Bacteroid_ppi  (cytosol)
   Genes: Bacteroid_bll6010 or Bacteroid_blr6298

9. Bacteroid_GLUS
   Bacteroid_akg + Bacteroid_gln__L + Bacteroid_h + Bacteroid_nadh => 2 Bacteroid_glu__L + Bacteroid_nad  (cytosol)
   Genes: Bacteroid_blr7743 and Bacteroid_blr7744

10. Bacteroid_GLYCL
   Bacteroid_gly + Bacteroid_nad + Bacteroid_thf => Bacteroid_co2 + Bacteroid_mlthf + Bacteroid_nadh + Bacteroid_nh3  (cytosol)
   Genes: Bacteroid_blr5751

11. Bacteroid_NOOR
   Bacteroid_h + Bacteroid_nadh + 2 Bacteroid_no => Bacteroid_h2o + Bacteroid_n2o + Bacteroid_nad  (cytosol)
   Genes: Bacteroid_blr3212 and Bacteroid_blr3214 and Bacteroid_blr3215 and Bacteroid_blr3216 and Bacteroid_blr3217

12. Bacteroid_FORAMD
   Bacteroid_foam + Bacteroid_h2o => Bacteroid_for + Bacteroid_nh3  (cytosol)
   Genes: Bacteroid_blr0972 or Bacteroid_blr6144

13. Bacteroid_NIT
   16 Bacteroid_atp + 8 Bacteroid_fdxrd + 16 Bacteroid_h2o + Bacteroid_n2 => 16 Bacteroid_adp + 8 Bacteroid_fdxox + 2 Bacteroid_fixed + Bacteroid_h2 + 14 Bacteroid_h + 16 Bacteroid_pi  (cytosol)
   Genes: Bacteroid_blr2038 and Bacteroid_blr1773 and Bacteroid_blr1774 and (Bacteroid_blr2767 or Bacteroid_blr5778) and Bacteroid_blr2768 and Bacteroid_blr2769 and Bacteroid_bll2759 and (Bacteroid_bll2109 or Bacteroid_bll2757 or Bacteroid_bll3466 or Bacteroid_bll6061 or Bacteroid_bll7696) and Bacteroid_bll2760 and Bacteroid_blr2763 and Bacteroid_blr2764 and Bacteroid_blr2766 and Bacteroid_bsr2765 and (Bacteroid_blr2036 or Bacteroid_bll2623) and Bacteroid_bsr2770 and Bacteroid_bsr1757 and Bacteroid_bsr1775 and Bacteroid_blr2037 and Bacteroid_blr1759 and Bacteroid_blr1743 and Bacteroid_blr1745 and Bacteroid_blr1769 and Bacteroid_blr1744 and Bacteroid_blr1746 and Bacteroid_blr1770 and Bacteroid_blr4486 and (Bacteroid_blr1756 or Bacteroid_blr4338 or Bacteroid_blr4342) and Bacteroid_blr1771 and Bacteroid_blr1747 and Bacteroid_blr1761

14. Bacteroid_HISD
   Bacteroid_his__L => Bacteroid_nh3 + Bacteroid_urcan  (cytosol)
   Genes: Bacteroid_bll6242

15. Bacteroid_ASNN
   Bacteroid_MNXM147 + Bacteroid_MNXM2 => Bacteroid_MNXM15 + Bacteroid_MNXM42  (extracellular space)
   Genes: Bacteroid_bll4950

16. Bacteroid_N2OR
   8 Bacteroid_MNXM1 + 2 Bacteroid_MNXM746 + Bacteroid_n2o => Bacteroid_MNXM2 + 2 Bacteroid_cytcc + Bacteroid_n2  (extracellular space)
   Genes: Bacteroid_blr0315

17. Bacteroid_NO3R1
   Bacteroid_MNXM107 + Bacteroid_MNXM2 + 2 Bacteroid_ficytC => 2 Bacteroid_MNXM1 + Bacteroid_MNXM207 + 2 Bacteroid_MNXM746  (extracellular space)
   Genes: Bacteroid_blr2809 and Bacteroid_blr7038 and Bacteroid_blr7039

18. Bacteroid_NO2FCOR
   Bacteroid_MNXM107 + 2 Bacteroid_MNXM1 + Bacteroid_MNXM746 => Bacteroid_MNXM228 + Bacteroid_MNXM2 + Bacteroid_ficytC  (extracellular space)
   Genes: Bacteroid_blr7089